# Thiamine metabolism - Wolbachia endosymbiont of Spodoptera picta
KEGG pathway wes00730
Organism: Wolbachia endosymbiont of Spodoptera picta (Prokaryotes > Bacteria > Alphaproteobacteria > Wolbachia)
Projected from a reference pathway through KEGG orthologs, so not all of it need apply to this organism.
Class: Metabolism > Metabolism of cofactors and vitamins

## Reactions
* Thiamine => Thiamin diphosphate. ATP + Thiamine <=> AMP + Thiamin diphosphate (R00619, EC 2.7.6.2). Catalysed by thiamine pyrophosphokinase: JKF54_05350.
* Thiamin diphosphate => Thiamin triphosphate. Thiamin diphosphate + ADP <=> Thiamin triphosphate + AMP (R11319, EC 2.7.4.3). Catalysed by adenylate kinase: JKF54_05220.
* Thiamine => 4-Amino-5-hydroxymethyl-2-methylpyrimidine + 5-(2-Hydroxyethyl)-4-methylthiazole. Thiamine + H2O <=> 4-Amino-5-hydroxymethyl-2-methylpyrimidine + 5-(2-Hydroxyethyl)-4-methylthiazole + H+ (R02133, EC 3.5.99.2). Catalysed by thiaminase (transcriptional activator TenA): JKF54_05000, JKF54_05005.
* 4-Amino-5-aminomethyl-2-methylpyrimidine => 4-Amino-5-hydroxymethyl-2-methylpyrimidine. 4-Amino-5-aminomethyl-2-methylpyrimidine + H2O <=> 4-Amino-5-hydroxymethyl-2-methylpyrimidine + Ammonia (R09993, EC 3.5.99.2). Catalysed by thiaminase (transcriptional activator TenA): JKF54_05000, JKF54_05005.
* [Enzyme]-cysteine + L-Cysteine => [Enzyme]-S-sulfanylcysteine. [Enzyme]-cysteine + L-Cysteine <=> [Enzyme]-S-sulfanylcysteine + L-Alanine (R07460, EC 2.8.1.7). Catalysed by cysteine desulfurase: JKF54_03445, JKF54_03595.
